Sulfur metabolism in an organism or community that the file does not name
Subsystem of bin.4.permissive (franciscozorrilla/metaGEM), a genome-scale metabolic model of an organism or community that the file does not name. It holds 5 reactions.
The model file names no subsystems; reactions are grouped by the subsystem or pathway that their identifiers have in BiGG, VMH, KEGG or MetaCyc, so a group may be only a fragment of its pathway.

1. Adenosine 5'-phosphosulfate reductase;, EC 1.8.4.10
   Adenosine 5'-phosphosulfate + Reduced thioredoxin -> AMP + 2 H+ + Sulfite + Oxidized thioredoxin  (cytosol)

2. Thiosulfate Reductase, EC 2.8.1.3
   2 Reduced glutathione + Thiosulfate <-> Oxidized glutathione + Hydrogen sulfide + Sulfite  (cytosol)

3. FMNH2 dependent monooxygenase
   Reduced FMN + O2 + Taurine -> Aminoacetaldehyde + FMN + H+ + H2O + Sulfite  (cytosol)

4. Aminoacetaldehyde oxidation
   Aminoacetaldehyde + H2O + NAD+ -> Glycine + 2 H+ + NADH  (cytosol)

5. Metanesulfonate reductase  NADPH2, EC 1.8.2.2
   3 H2O + 3 NADP+ + Methanethiol <-> 4 H+ + Methanesulfonate + 3 NADPH  (cytosol)